1129792.0 (lanl/friendlyNets): genome-scale metabolic model of Weissella oryzae
File 1129792.0.xml in the GitHub repository lanl/friendlyNets.

The model has 809 reactions, 827 metabolites and 462 genes. Metabolites by compartment: cytosol 735, extracellular space 92.
The model file names no subsystems; reactions are grouped by the subsystem or pathway that their identifiers have in BiGG, VMH, KEGG or MetaCyc, so a group may be only a fragment of its pathway.

Subsystems (reactions, genes):
- Reactions with no subsystem: 183, 178
- Transport: 97, 69
- Exchange and demand reactions: 95, 0
- Purine metabolism: 57, 48
- Pyrimidine metabolism: 57, 31
- Fatty acid biosynthesis: 27, 13
- Porphyrin and chlorophyll metabolism: 15, 1
- Glycolysis / Gluconeogenesis: 13, 16
- Folate biosynthesis: 11, 10
- Nicotinate and nicotinamide metabolism: 10, 9
- Fatty Acid Degradation: 10, 3
- Alanine, aspartate and glutamate metabolism: 10, 8
- Pentose phosphate pathway: 10, 12
- Galactose metabolism: 10, 6
- Ubiquinone and other terpenoid-quinone biosynthesis: 10, 2
- Pantothenate and CoA biosynthesis: 9, 6
- Glycine, serine and threonine metabolism: 9, 7
- One carbon pool by folate: 9, 6
- Terpenoid backbone biosynthesis: 9, 6
- Amino sugar and nucleotide sugar metabolism: 9, 6
- Peptidoglycan biosynthesis: 8, 6
- Pentose and glucuronate interconversions: 8, 7
- Arginine and proline metabolism: 7, 7
- Fatty acid elongation: 7, 2
- Cysteine and methionine metabolism: 6, 7
- Thiamine metabolism: 6, 4
- Glyoxylate and dicarboxylate metabolism: 6, 4
- Pyruvate metabolism: 5, 5
- Glycerophospholipid metabolism: 5, 2
- biotin biosynthesis I: 5, 5
- Glutathione metabolism: 3, 4
- Phenylalanine metabolism: 3, 6
- Starch and sucrose metabolism: 3, 2
- Biotin metabolism: 3, 1
- superpathway of chorismate metabolism: 3, 1
- Nitrogen metabolism: 3, 2
- Propanoate metabolism: 3, 5
- D-Glutamine and D-glutamate metabolism: 3, 3
- Lysine biosynthesis: 3, 1
- ubiquinol-8 biosynthesis (eukaryotic): 3, 0
- Benzoate degradation: 2, 2
- Taurine and hypotaurine metabolism: 2, 2
- Inositol phosphate metabolism: 2, 1
- Fructose and mannose metabolism: 2, 2
- Valine, leucine and isoleucine degradation: 2, 2
- Riboflavin metabolism: 2, 1
- Carbon fixation in photosynthetic organisms: 2, 2
- Lipoic acid metabolism: 2, 1
- Streptomycin biosynthesis: 2, 2
- Butanoate metabolism: 2, 2
- ATP biosynthesis: 2, 9
- D-Alanine metabolism: 2, 3
- Vitamin B6 metabolism: 2, 1
- aerobic respiration I (cytochrome c): 2, 4
- Sulfur metabolism: 2, 1
- Glycerolipid metabolism: 2, 5
- S-adenosyl-L-methionine cycle I: 1, 1
- (aminomethyl)phosphonate degradation: 1, 1
- glycerol degradation I: 1, 1
- citrate lyase activation: 1, 1
- Synthesis and degradation of ketone bodies: 1, 1
- Methane metabolism: 1, 1
- Aminoacyl-tRNA biosynthesis: 1, 1
- rubber biosynthesis: 1, 1
- glycerol degradation V: 1, 1
- heterolactic fermentation: 1, 2
- superpathway of methylglyoxal degradation: 1, 1
- Carbon fixation pathways in prokaryotes: 1, 1
- Lipopolysaccharide biosynthesis: 1, 2
- 9-decynoate biosynthesis: 1, 2
- pentose phosphate pathway (oxidative branch) I: 1, 1
- thiamine diphosphate biosynthesis I (E. coli): 1, 1
- pyruvate fermentation to acetate and lactate I: 1, 4
- Lysine degradation: 1, 0
- Valine, leucine and isoleucine biosynthesis: 1, 0
- Tryptophan metabolism: 1, 0
- L-lysine degradation VII: 1, 0
- poly(ribitol phosphate) wall teichoic acid biosynthesis I (B. subtilis): 1, 0
- enterobacterial common antigen biosynthesis: 1, 0
- pyridoxal 5'-phosphate biosynthesis II: 1, 0

Biomass reaction biomass: 0.00719528 Siroheme + 0.00719528 Calomide + 0.0544956 L-Tryptophan + 0.0251172 Phosphatidylglycerol dioctadecanoyl + 0.00719528 Sulfate + 0.0251172 phosphatidylethanolamine dioctadecanoyl + 0.00719528 Fe2+ + 0.00719528 Heme + 0.0251172 Stearoylcardiolipin (B. subtilis) + 0.00309563 Stearoyllipoteichoic acid (n=24), linked, N-acetyl-D-glucosamine + 0.00309563 tcam + 0.00719528 Ca2+ + 0.00719528 K+ + 0.00719528 GSH + 0.307716 L-Valine + 0.270429 L-Isoleucine + 0.00719528 5-Methyltetrahydrofolate + 0.00719528 Co2+ + 0.0116907 dGTP + 0.00719528 S-Adenosyl-L-methionine + 0.409331 Glycine + 0.176189 L-Phenylalanine + RNA transcription + Protein biosynthesis + 0.161028 L-Proline + 0.00719528 Mn2+ + 0.00719528 Tetrahydrofolate + 0.00719528 FAD + 0.0151845 TTP + 0.0424026 GTP + 0.00309563 glycerol teichoic acid (n=45), linked, unsubstituted + 0.11104 L-Tyrosine + 0.186842 L-Threonine + 0.00309563 Stearoyllipoteichoic acid (n=24), linked, unsubstituted + 0.267561 L-Alanine + 0.0261242 CTP + 0.00309563 Stearoyllipoteichoic acid (n=24), linked, glucose substituted + 0.261005 L-Glutamine + 41.2914 ATP + 0.00719528 NADP + 0.056954 L-Cysteine + 0.00719528 BIOT + 0.193398 L-Arginine + 0.00719528 Putrescine + 0.34746 L-Leucine + 0.00719528 UDP-N-acetylglucosamine + 0.00719528 CoA + 0.00719528 ACP + 0.00719528 Spermidine + 0.148326 L-Aspartate + 0.00719528 TPP + 0.00309563 glycerol teichoic acid (n=45), linked, D-ala substituted + 0.00719528 Mg + 0.00309563 Bactoprenyl diphosphate + 0.00719528 NAD + DNA replication + 0.261005 L-Glutamate + 0.00309563 Peptidoglycan polymer (n subunits) + 0.0151845 dATP + 0.00719528 FMN + 0.216753 L-Serine + 0.00719528 Zn2+ + 0.00719528 Menaquinone 8 + 0.148326 L-Asparagine + 41.257 H+ + 0.00309563 Stearoyllipoteichoic acid (n=24), linked, D-alanine substituted + 0.0819482 L-Histidine + 0.113498 L-Methionine + 0.00719528 Cl- + 0.0116907 dCTP + 0.00719528 Riboflavin + 0.0282247 UTP + 0.00719528 fe3 + 0.323695 L-Lysine + 0.00719528 10-Formyltetrahydrofolate + 0.00309563 glycerol teichoic acid (n=45), linked, glucose substituted + 0.00719528 Ubiquinone-8 + 0.00719528 Cu2+ + 0.00719528 Pyridoxal phosphate + 0.00719528 2-Demethylmenaquinone 8 => 0.00719528 Cobinamide + 0.00719528 apo-ACP + 0.00719528 Dimethylbenzimidazole + Biomass + 41.2498 Phosphate + 41.257 ADP + 0.0123825 Peptidoglycan polymer (n-1 subunits) + 45.354 H2O + 0.184897 PPi